One subsystem of Escherichia coli str. K-12 substr. MG1655 (cnapy-org/metabolic-pathway-maps), a genome-scale metabolic model of Escherichia coli str. K-12 substr. MG1655: 9 reactions and 9 genes.

1. Adenosylhomocysteinase, EC 3.3.1.1
   S-Adenosyl-L-homocysteine + H2O ⇌ Adenosine + L-Homocysteine  (cytosol)

2. METS, EC 2.1.1.13
   5-Methyltetrahydrofolate + L-Homocysteine → L-Methionine + 5,6,7,8-Tetrahydrofolate  (cytosol)
   Genes: metH or metE

3. Methionine adenosyltransferase, EC 2.5.1.6
   ATP + H2O + L-Methionine → S-Adenosyl-L-methionine + Phosphate + Diphosphate  (cytosol)
   Genes: metK

4. S-adenosylhomocysteine nucleosidase, EC 3.2.2.9
   S-Adenosyl-L-homocysteine + H2O → Adenine + S-Ribosyl-L-homocysteine  (cytosol)
   Genes: mtn

5. S-ribosylhomocysteine cleavage enzyme, EC 4.4.1.21
   S-Ribosyl-L-homocysteine → 4,5-dihydroxy-2,3-pentanedione + L-Homocysteine  (cytosol)
   Genes: luxS

6. 4,5-dihydroxy-2,3-pentanedione cyclization (spontaneous)
   4,5-dihydroxy-2,3-pentanedione → H2O + 4-hydroxy-5-methyl-3(2H)-furanone  (cytosol)

7. Homoserine O-succinyltransferase, EC 2.3.1.46
   L-Homoserine + Succinyl-CoA → CoA + O-Succinyl-L-homoserine  (cytosol)
   Genes: metA

8. O-succinylhomoserine lyase (L-cysteine), EC 2.5.1.48
   L-Cysteine + O-Succinyl-L-homoserine → L-Cystathionine + H+ + Succinate  (cytosol)
   Genes: metB

9. Cystathionine b-lyase, EC 4.4.1.8
   L-Cystathionine + H2O → L-Homocysteine + Ammonium + Pyruvate  (cytosol)
   Genes: metC or malY

Subsystem: Methionine Metabolism